# alpha-Linolenic acid metabolism - Shewanella sp. WE21
KEGG pathway shew00592
Organism: Shewanella sp. WE21 (Prokaryotes > Bacteria > other Gammaproteobacteria > Shewanella)
Genes are placed on KEGG's reference pathway by orthology. The organism may not use every step.
Class: Metabolism > Lipid metabolism

[Reactions]
3-Oxo-OPC8-CoA => OPC6-CoA. OPC6-CoA + Acetyl-CoA <=> CoA + 3-Oxo-OPC8-CoA (R07891, EC 2.3.1.16). Catalysed by acetyl-CoA acyltransferase: CKQ84_07820, fadI (CKQ84_16495).
3-Oxo-OPC6-CoA => OPC4-CoA. OPC4-CoA + Acetyl-CoA <=> CoA + 3-Oxo-OPC6-CoA (R07895, EC 2.3.1.16). Catalysed by acetyl-CoA acyltransferase: CKQ84_07820, fadI.
3-Oxo-OPC4-CoA => (+)-7-Isojasmonic acid CoA. (+)-7-Isojasmonic acid CoA + Acetyl-CoA <=> CoA + 3-Oxo-OPC4-CoA (R07899, EC 2.3.1.16). Catalysed by acetyl-CoA acyltransferase: CKQ84_07820, fadI.
Phosphatidylcholine => (9Z,12Z,15Z)-Octadecatrienoic acid. Phosphatidylcholine + H2O <=> 1-Acyl-sn-glycero-3-phosphocholine + (9Z,12Z,15Z)-Octadecatrienoic acid (R07859, EC 3.1.1.4). Catalysed by phospholipase A1/A2: CKQ84_12740.
Phosphatidylcholine => (9Z,12Z,15Z)-Octadecatrienoic acid. Phosphatidylcholine + H2O <=> 2-Acyl-sn-glycero-3-phosphocholine + (9Z,12Z,15Z)-Octadecatrienoic acid (R07860, EC 3.1.1.32). Catalysed by phospholipase A1/A2: CKQ84_12740.
